output_orthofinder_from_UTI89 (PaulineGHG/aucomana): methylerythritol phosphate pathway II
Organism: an organism or community that the file does not name
9 reactions and 9 genes.

- H+ + 2-C-methyl-D-erythritol 4-phosphate + CTP => 4-(cytidine 5'-diphospho)-2-C-methyl-D-erythritol + diphosphate in the cytosol. 2-C-methyl-D-erythritol 4-phosphate cytidylyltransferase, encoded by SF2770.
- 4-(cytidine 5'-diphospho)-2-C-methyl-D-erythritol + ATP => H+ + 2-phospho-4-(cytidine 5'-diphospho)-2-C-methyl-D-erythritol + ADP in the cytosol. 4-diphosphocytidyl-2C-methyl-D-erythritol kinase, encoded by SF1211.
- 2-phospho-4-(cytidine 5'-diphospho)-2-C-methyl-D-erythritol => 2-C-methyl-D-erythritol-2,4-cyclodiphosphate + CMP in the cytosol. 2-C-methyl-D-erythritol 2,4-cyclodiphosphate synthase, encoded by SF2769.
- 2-C-methyl-D-erythritol-2,4-cyclodiphosphate + 2 a reduced ferredoxin [iron-sulfur] cluster + H+ => (E)-4-hydroxy-3-methylbut-2-en-1-yl diphosphate + 2 an oxidized ferredoxin [iron-sulfur] cluster + H2O in the cytosol. 1-hydroxy-2-methyl-2-(E)-butenyl 4-diphosphate synthase, encoded by SF2561.
- (E)-4-hydroxy-3-methylbut-2-en-1-yl diphosphate + 2 a reduced ferredoxin [iron-sulfur] cluster + 2 H+ => isopentenyl diphosphate + 2 an oxidized ferredoxin [iron-sulfur] cluster + H2O in the cytosol. IspH protein, encoded by (SF0907) or (SF0026).
- isopentenyl diphosphate <=> prenyl diphosphate in the cytosol. isopentenyl-diphosphate delta-isomerase, encoded by SF2875.
- (E)-4-hydroxy-3-methylbut-2-en-1-yl diphosphate + 2 a reduced ferredoxin [iron-sulfur] cluster + 2 H+ => prenyl diphosphate + 2 an oxidized ferredoxin [iron-sulfur] cluster + H2O in the cytosol. IspH protein, encoded by (SF0907) or (SF0026).
- 2-C-methyl-D-erythritol 4-phosphate + NADP+ <=> 1-deoxy-D-xylulose 5-phosphate + NADPH + H+ in the cytosol. 1-deoxy-D-xylulose-5-phosphate reductoisomerase, encoded by SF0163.
- H+ + pyruvate + D-glyceraldehyde 3-phosphate => 1-deoxy-D-xylulose 5-phosphate + CO2 in the cytosol. 1-deoxyxylulose-5-phosphate synthase, encoded by SF0357.

Genes: SF1211, SF2770, SF0163, SF0357, SF2875, SF0907, SF0026, SF2769, SF2561